Pathway: Metabolic pathways - Rhodococcoides fascians D188 (part 1 of 9)
KEGG pathway rfa01100
Organism: Rhodococcoides fascians D188 (Prokaryotes > Bacteria > Actinomycetota > Rhodococcoides)
Projected from a reference pathway through KEGG orthologs, so not all of it need apply to this organism.
Class: Pathway map

## Fatty acid biosynthesis, elongation (module M00083, complete in this genome)
1. Acetyl-[acyl-carrier protein] + Malonyl-[acyl-carrier protein] <=> Acetoacetyl-[acp]. Acetyl-[acyl-carrier protein] + Malonyl-[acyl-carrier protein] <=> Acetoacetyl-[acp] + CO2 + Acyl-carrier protein (R04355, EC 2.3.1.179, 2.3.1.-). Catalysed by 3-oxoacyl-[acyl-carrier-protein] synthase II: fabF_1 (A3L23_00416); fatty acid synthase, bacteria type: fabF_2 (A3L23_03591).
2. Acetoacetyl-[acp] <=> (3R)-3-Hydroxybutanoyl-[acyl-carrier protein]. (3R)-3-Hydroxybutanoyl-[acyl-carrier protein] + NADP+ <=> Acetoacetyl-[acp] + NADPH + H+ (R04533, EC 1.1.1.100, 2.3.1.-). Catalysed by 3-oxoacyl-[acyl-carrier protein] reductase: fabG_1 (A3L23_00160), fabG_4 (A3L23_00443), fabG_8 (A3L23_01385), novJ (A3L23_01487), ped (A3L23_01608), budC_3 (A3L23_04593); fatty acid synthase, bacteria type: fabF_2.
3. (3R)-3-Hydroxybutanoyl-[acyl-carrier protein] <=> But-2-enoyl-[acyl-carrier protein]. (3R)-3-Hydroxybutanoyl-[acyl-carrier protein] <=> But-2-enoyl-[acyl-carrier protein] + H2O (R04428, EC 2.3.1.-). Catalysed by fatty acid synthase, bacteria type: fabF_2.
4. But-2-enoyl-[acyl-carrier protein] <=> Butyryl-[acp]. Butyryl-[acp] + NAD+ <=> But-2-enoyl-[acyl-carrier protein] + NADH + H+ (R04429, EC 2.3.1.-). Catalysed by fatty acid synthase, bacteria type: fabF_2.
5. Butyryl-[acp] + Malonyl-[acyl-carrier protein] <=> 3-Oxohexanoyl-[acp]. Butyryl-[acp] + Malonyl-[acyl-carrier protein] <=> 3-Oxohexanoyl-[acp] + CO2 + Acyl-carrier protein (R04952, EC 2.3.1.179, 2.3.1.-). Catalysed by 3-oxoacyl-[acyl-carrier-protein] synthase II: fabF_1; fatty acid synthase, bacteria type: fabF_2.
6. 3-Oxohexanoyl-[acp] <=> (3R)-3-Hydroxyhexanoyl-[acyl-carrier protein]. (3R)-3-Hydroxyhexanoyl-[acyl-carrier protein] + NADP+ <=> 3-Oxohexanoyl-[acp] + NADPH + H+ (R04953, EC 1.1.1.100, 2.3.1.-). Catalysed by 3-oxoacyl-[acyl-carrier protein] reductase: fabG_1, fabG_4, fabG_8, novJ, ped, budC_3; fatty acid synthase, bacteria type: fabF_2.
7. (3R)-3-Hydroxyhexanoyl-[acyl-carrier protein] <=> trans-Hex-2-enoyl-[acp]. (3R)-3-Hydroxyhexanoyl-[acyl-carrier protein] <=> trans-Hex-2-enoyl-[acp] + H2O (R04954, EC 2.3.1.-). Catalysed by fatty acid synthase, bacteria type: fabF_2.
8. trans-Hex-2-enoyl-[acp] <=> Hexanoyl-[acp]. Hexanoyl-[acp] + NAD+ <=> trans-Hex-2-enoyl-[acp] + NADH + H+ (R04955, EC 2.3.1.-). Catalysed by fatty acid synthase, bacteria type: fabF_2.
9. Hexanoyl-[acp] + Malonyl-[acyl-carrier protein] <=> 3-Oxooctanoyl-[acp]. Hexanoyl-[acp] + Malonyl-[acyl-carrier protein] <=> 3-Oxooctanoyl-[acp] + CO2 + Acyl-carrier protein (R04957, EC 2.3.1.179, 2.3.1.-). Catalysed by 3-oxoacyl-[acyl-carrier-protein] synthase II: fabF_1; fatty acid synthase, bacteria type: fabF_2.
10. 3-Oxooctanoyl-[acp] <=> (3R)-3-Hydroxyoctanoyl-[acyl-carrier protein]. (3R)-3-Hydroxyoctanoyl-[acyl-carrier protein] + NADP+ <=> 3-Oxooctanoyl-[acp] + NADPH + H+ (R04536, EC 1.1.1.100, 2.3.1.-). Catalysed by 3-oxoacyl-[acyl-carrier protein] reductase: fabG_1, fabG_4, fabG_8, novJ, ped, budC_3; fatty acid synthase, bacteria type: fabF_2.
11. (3R)-3-Hydroxyoctanoyl-[acyl-carrier protein] <=> trans-Oct-2-enoyl-[acp]. (3R)-3-Hydroxyoctanoyl-[acyl-carrier protein] <=> trans-Oct-2-enoyl-[acp] + H2O (R04537, EC 2.3.1.-). Catalysed by fatty acid synthase, bacteria type: fabF_2.
12. trans-Oct-2-enoyl-[acp] <=> Octanoyl-[acp]. Octanoyl-[acp] + NAD+ <=> trans-Oct-2-enoyl-[acp] + NADH + H+ (R04958, EC 2.3.1.-). Catalysed by fatty acid synthase, bacteria type: fabF_2.
13. Octanoyl-[acp] + Malonyl-[acyl-carrier protein] <=> 3-Oxodecanoyl-[acp]. Octanoyl-[acp] + Malonyl-[acyl-carrier protein] <=> 3-Oxodecanoyl-[acp] + CO2 + Acyl-carrier protein (R04960, EC 2.3.1.179, 2.3.1.-). Catalysed by 3-oxoacyl-[acyl-carrier-protein] synthase II: fabF_1; fatty acid synthase, bacteria type: fabF_2.
14. 3-Oxodecanoyl-[acp] <=> (3R)-3-Hydroxydecanoyl-[acyl-carrier protein]. (3R)-3-Hydroxydecanoyl-[acyl-carrier protein] + NADP+ <=> 3-Oxodecanoyl-[acp] + NADPH (R04534, EC 1.1.1.100, 2.3.1.-). Catalysed by 3-oxoacyl-[acyl-carrier protein] reductase: fabG_1, fabG_4, fabG_8, novJ, ped, budC_3; fatty acid synthase, bacteria type: fabF_2.
15. (3R)-3-Hydroxydecanoyl-[acyl-carrier protein] <=> trans-Dec-2-enoyl-[acp]. (3R)-3-Hydroxydecanoyl-[acyl-carrier protein] <=> trans-Dec-2-enoyl-[acp] + H2O (R04535, EC 2.3.1.-). Catalysed by fatty acid synthase, bacteria type: fabF_2.
16. trans-Dec-2-enoyl-[acp] <=> Decanoyl-[acp]. Decanoyl-[acp] + NAD+ <=> trans-Dec-2-enoyl-[acp] + NADH + H+ (R04961, EC 2.3.1.-). Catalysed by fatty acid synthase, bacteria type: fabF_2.
17. Decanoyl-[acp] + Malonyl-[acyl-carrier protein] <=> 3-Oxododecanoyl-[acp]. Decanoyl-[acp] + Malonyl-[acyl-carrier protein] <=> 3-Oxododecanoyl-[acp] + CO2 + Acyl-carrier protein (R04963, EC 2.3.1.179, 2.3.1.-). Catalysed by 3-oxoacyl-[acyl-carrier-protein] synthase II: fabF_1; fatty acid synthase, bacteria type: fabF_2.
18. 3-Oxododecanoyl-[acp] <=> (3R)-3-Hydroxydodecanoyl-[acyl-carrier protein]. (3R)-3-Hydroxydodecanoyl-[acyl-carrier protein] + NADP+ <=> 3-Oxododecanoyl-[acp] + NADPH + H+ (R04964, EC 1.1.1.100, 2.3.1.-). Catalysed by 3-oxoacyl-[acyl-carrier protein] reductase: fabG_1, fabG_4, fabG_8, novJ, ped, budC_3; fatty acid synthase, bacteria type: fabF_2.
19. (3R)-3-Hydroxydodecanoyl-[acyl-carrier protein] <=> trans-Dodec-2-enoyl-[acp]. (3R)-3-Hydroxydodecanoyl-[acyl-carrier protein] <=> trans-Dodec-2-enoyl-[acp] + H2O (R04965, EC 2.3.1.-). Catalysed by fatty acid synthase, bacteria type: fabF_2.
20. trans-Dodec-2-enoyl-[acp] <=> Dodecanoyl-[acyl-carrier protein]. Dodecanoyl-[acyl-carrier protein] + NAD+ <=> trans-Dodec-2-enoyl-[acp] + NADH + H+ (R04724, EC 2.3.1.-). Catalysed by fatty acid synthase, bacteria type: fabF_2.
21. Dodecanoyl-[acyl-carrier protein] + Malonyl-[acyl-carrier protein] <=> 3-Oxotetradecanoyl-[acp]. Dodecanoyl-[acyl-carrier protein] + Malonyl-[acyl-carrier protein] <=> 3-Oxotetradecanoyl-[acp] + CO2 + Acyl-carrier protein (R04726, EC 2.3.1.179, 2.3.1.-). Catalysed by 3-oxoacyl-[acyl-carrier-protein] synthase II: fabF_1; fatty acid synthase, bacteria type: fabF_2.
22. 3-Oxotetradecanoyl-[acp] <=> (3R)-3-Hydroxytetradecanoyl-[acyl-carrier protein]. (3R)-3-Hydroxytetradecanoyl-[acyl-carrier protein] + NADP+ <=> 3-Oxotetradecanoyl-[acp] + NADPH + H+ (R04566, EC 1.1.1.100, 2.3.1.-). Catalysed by 3-oxoacyl-[acyl-carrier protein] reductase: fabG_1, fabG_4, fabG_8, novJ, ped, budC_3; fatty acid synthase, bacteria type: fabF_2.
23. (3R)-3-Hydroxytetradecanoyl-[acyl-carrier protein] <=> trans-Tetradec-2-enoyl-[acp]. (3R)-3-Hydroxytetradecanoyl-[acyl-carrier protein] <=> trans-Tetradec-2-enoyl-[acp] + H2O (R04568, EC 2.3.1.-). Catalysed by fatty acid synthase, bacteria type: fabF_2.
24. trans-Tetradec-2-enoyl-[acp] <=> Tetradecanoyl-[acp]. Tetradecanoyl-[acp] + NAD+ <=> trans-Tetradec-2-enoyl-[acp] + NADH + H+ (R04966, EC 2.3.1.-). Catalysed by fatty acid synthase, bacteria type: fabF_2.
25. Tetradecanoyl-[acp] + Malonyl-[acyl-carrier protein] <=> 3-Oxohexadecanoyl-[acp]. Tetradecanoyl-[acp] + Malonyl-[acyl-carrier protein] <=> 3-Oxohexadecanoyl-[acp] + CO2 + Acyl-carrier protein (R04968, EC 2.3.1.179, 2.3.1.-). Catalysed by 3-oxoacyl-[acyl-carrier-protein] synthase II: fabF_1; fatty acid synthase, bacteria type: fabF_2.
26. 3-Oxohexadecanoyl-[acp] <=> (3R)-3-Hydroxypalmitoyl-[acyl-carrier protein]. (3R)-3-Hydroxypalmitoyl-[acyl-carrier protein] + NADP+ <=> 3-Oxohexadecanoyl-[acp] + NADPH + H+ (R04543, EC 1.1.1.100, 2.3.1.-). Catalysed by 3-oxoacyl-[acyl-carrier protein] reductase: fabG_1, fabG_4, fabG_8, novJ, ped, budC_3; fatty acid synthase, bacteria type: fabF_2.
27. (3R)-3-Hydroxypalmitoyl-[acyl-carrier protein] <=> trans-Hexadec-2-enoyl-[acp]. (3R)-3-Hydroxypalmitoyl-[acyl-carrier protein] <=> trans-Hexadec-2-enoyl-[acp] + H2O (R04544, EC 2.3.1.-). Catalysed by fatty acid synthase, bacteria type: fabF_2.
28. trans-Hexadec-2-enoyl-[acp] <=> Hexadecanoyl-[acp]. Hexadecanoyl-[acp] + NAD+ <=> trans-Hexadec-2-enoyl-[acp] + NADH + H+ (R04969, EC 2.3.1.-). Catalysed by fatty acid synthase, bacteria type: fabF_2.

## beta-Oxidation (module M00087, complete in this genome)
1. Palmitoyl-CoA <=> trans-Hexadec-2-enoyl-CoA. Palmitoyl-CoA + FAD <=> trans-Hexadec-2-enoyl-CoA + FADH2 (R01279, EC 1.3.3.6, 1.3.8.7, 1.3.8.8). Catalysed by acyl-CoA oxidase: acrC_1 (A3L23_02825); acyl-CoA dehydrogenase: bbsG_1 (A3L23_00412), A3L23_01103, bbsG_3 (A3L23_02462), mmgC_4 (A3L23_02980), A3L23_04622, bcd_2 (A3L23_04820); long-chain-acyl-CoA dehydrogenase: mmgC_3 (A3L23_02186), acdA_8 (A3L23_04511).
2. trans-Hexadec-2-enoyl-CoA <=> (S)-3-Hydroxyhexadecanoyl-CoA. (S)-3-Hydroxyhexadecanoyl-CoA <=> trans-Hexadec-2-enoyl-CoA + H2O (R04738, EC 4.2.1.17). Catalysed by enoyl-CoA hydratase: echA8_2 (A3L23_03257), A3L23_04767; 3-hydroxyacyl-CoA dehydrogenase / enoyl-CoA hydratase / 3-hydroxybutyryl-CoA epimerase: fadB_3 (A3L23_02185), fadJ (A3L23_02334); enoyl-CoA hydratase: fadB_2 (A3L23_01591).
3. (S)-3-Hydroxyhexadecanoyl-CoA <=> 3-Oxopalmitoyl-CoA. (S)-3-Hydroxyhexadecanoyl-CoA + NAD+ <=> 3-Oxopalmitoyl-CoA + NADH + H+ (R04737, EC 1.1.1.35). Catalysed by 3-hydroxyacyl-CoA dehydrogenase / enoyl-CoA hydratase / 3-hydroxybutyryl-CoA epimerase: fadB_3, fadJ.
4. 3-Oxopalmitoyl-CoA <=> Tetradecanoyl-CoA + Acetyl-CoA. Tetradecanoyl-CoA + Acetyl-CoA <=> CoA + 3-Oxopalmitoyl-CoA (R03991, EC 2.3.1.16). Catalysed by acetyl-CoA acyltransferase: paaJ_2 (A3L23_04449).
5. Tetradecanoyl-CoA <=> trans-Tetradec-2-enoyl-CoA. Tetradecanoyl-CoA + FAD <=> trans-Tetradec-2-enoyl-CoA + FADH2 (R03990, EC 1.3.3.6, 1.3.8.7, 1.3.8.8). Catalysed by acyl-CoA oxidase: acrC_1; acyl-CoA dehydrogenase: bbsG_1, A3L23_01103, bbsG_3, mmgC_4, A3L23_04622, bcd_2; long-chain-acyl-CoA dehydrogenase: mmgC_3, acdA_8.
6. trans-Tetradec-2-enoyl-CoA <=> (S)-3-Hydroxytetradecanoyl-CoA. (S)-3-Hydroxytetradecanoyl-CoA <=> trans-Tetradec-2-enoyl-CoA + H2O (R04740, EC 4.2.1.17). Catalysed by enoyl-CoA hydratase: echA8_2, A3L23_04767; 3-hydroxyacyl-CoA dehydrogenase / enoyl-CoA hydratase / 3-hydroxybutyryl-CoA epimerase: fadB_3, fadJ; enoyl-CoA hydratase: fadB_2.
7. (S)-3-Hydroxytetradecanoyl-CoA <=> 3-Oxotetradecanoyl-CoA. (S)-3-Hydroxytetradecanoyl-CoA + NAD+ <=> 3-Oxotetradecanoyl-CoA + NADH (R04739, EC 1.1.1.35). Catalysed by 3-hydroxyacyl-CoA dehydrogenase / enoyl-CoA hydratase / 3-hydroxybutyryl-CoA epimerase: fadB_3, fadJ.
8. 3-Oxotetradecanoyl-CoA <=> Lauroyl-CoA + Acetyl-CoA. Lauroyl-CoA + Acetyl-CoA <=> CoA + 3-Oxotetradecanoyl-CoA (R03858, EC 2.3.1.16). Catalysed by acetyl-CoA acyltransferase: paaJ_2.
9. Lauroyl-CoA <=> 2-trans-Dodecenoyl-CoA. Lauroyl-CoA + FAD <=> 2-trans-Dodecenoyl-CoA + FADH2 (R03857, EC 1.3.3.6, 1.3.8.7, 1.3.8.8). Catalysed by acyl-CoA oxidase: acrC_1; acyl-CoA dehydrogenase: bbsG_1, A3L23_01103, bbsG_3, mmgC_4, A3L23_04622, bcd_2; long-chain-acyl-CoA dehydrogenase: mmgC_3, acdA_8.
10. 2-trans-Dodecenoyl-CoA <=> (S)-3-Hydroxydodecanoyl-CoA. (S)-3-Hydroxydodecanoyl-CoA <=> 2-trans-Dodecenoyl-CoA + H2O (R04170, EC 4.2.1.17). Catalysed by enoyl-CoA hydratase: echA8_2, A3L23_04767; 3-hydroxyacyl-CoA dehydrogenase / enoyl-CoA hydratase / 3-hydroxybutyryl-CoA epimerase: fadB_3, fadJ; enoyl-CoA hydratase: fadB_2.
11. (S)-3-Hydroxydodecanoyl-CoA <=> 3-Oxododecanoyl-CoA. (S)-3-Hydroxydodecanoyl-CoA + NAD+ <=> 3-Oxododecanoyl-CoA + NADH + H+ (R04741, EC 1.1.1.35). Catalysed by 3-hydroxyacyl-CoA dehydrogenase / enoyl-CoA hydratase / 3-hydroxybutyryl-CoA epimerase: fadB_3, fadJ.
12. 3-Oxododecanoyl-CoA <=> Decanoyl-CoA + Acetyl-CoA. Decanoyl-CoA + Acetyl-CoA <=> CoA + 3-Oxododecanoyl-CoA (R04742, EC 2.3.1.16). Catalysed by acetyl-CoA acyltransferase: paaJ_2.
13. Decanoyl-CoA <=> trans-Dec-2-enoyl-CoA. Decanoyl-CoA + FAD <=> trans-Dec-2-enoyl-CoA + FADH2 (R04754, EC 1.3.3.6, 1.3.8.7, 1.3.8.8). Catalysed by acyl-CoA oxidase: acrC_1; acyl-CoA dehydrogenase: bbsG_1, A3L23_01103, bbsG_3, mmgC_4, A3L23_04622, bcd_2; long-chain-acyl-CoA dehydrogenase: mmgC_3, acdA_8.
14. trans-Dec-2-enoyl-CoA <=> (S)-Hydroxydecanoyl-CoA. (S)-Hydroxydecanoyl-CoA <=> trans-Dec-2-enoyl-CoA + H2O (R04744, EC 4.2.1.17). Catalysed by enoyl-CoA hydratase: echA8_2, A3L23_04767; 3-hydroxyacyl-CoA dehydrogenase / enoyl-CoA hydratase / 3-hydroxybutyryl-CoA epimerase: fadB_3, fadJ; enoyl-CoA hydratase: fadB_2.
15. (S)-Hydroxydecanoyl-CoA <=> 3-Oxodecanoyl-CoA. Reaction R04743. No gene is listed for this step.
16. 3-Oxodecanoyl-CoA <=> Octanoyl-CoA + Acetyl-CoA. Octanoyl-CoA + Acetyl-CoA <=> CoA + 3-Oxodecanoyl-CoA (R03778, EC 2.3.1.16). Catalysed by acetyl-CoA acyltransferase: paaJ_2.
17. Octanoyl-CoA <=> trans-Oct-2-enoyl-CoA. Octanoyl-CoA + FAD <=> trans-Oct-2-enoyl-CoA + FADH2 (R03777, EC 1.3.3.6, 1.3.8.7, 1.3.8.8). Catalysed by acyl-CoA oxidase: acrC_1; acyl-CoA dehydrogenase: bbsG_1, A3L23_01103, bbsG_3, mmgC_4, A3L23_04622, bcd_2; long-chain-acyl-CoA dehydrogenase: mmgC_3, acdA_8.
18. trans-Oct-2-enoyl-CoA <=> (S)-3-Hydroxyoctanoyl-CoA. (S)-3-Hydroxyoctanoyl-CoA <=> trans-Oct-2-enoyl-CoA + H2O (R04746, EC 4.2.1.17). Catalysed by enoyl-CoA hydratase: echA8_2, A3L23_04767; 3-hydroxyacyl-CoA dehydrogenase / enoyl-CoA hydratase / 3-hydroxybutyryl-CoA epimerase: fadB_3, fadJ; enoyl-CoA hydratase: fadB_2.
19. (S)-3-Hydroxyoctanoyl-CoA <=> 3-Oxooctanoyl-CoA. (S)-3-Hydroxyoctanoyl-CoA + NAD+ <=> 3-Oxooctanoyl-CoA + NADH + H+ (R04745, EC 1.1.1.35). Catalysed by 3-hydroxyacyl-CoA dehydrogenase / enoyl-CoA hydratase / 3-hydroxybutyryl-CoA epimerase: fadB_3, fadJ.
20. 3-Oxooctanoyl-CoA <=> Hexanoyl-CoA + Acetyl-CoA. Hexanoyl-CoA + Acetyl-CoA <=> CoA + 3-Oxooctanoyl-CoA (R04747, EC 2.3.1.16). Catalysed by acetyl-CoA acyltransferase: paaJ_2.
21. Hexanoyl-CoA <=> trans-Hex-2-enoyl-CoA. Hexanoyl-CoA + FAD <=> trans-Hex-2-enoyl-CoA + FADH2 (R04751, EC 1.3.3.6, 1.3.8.7, 1.3.8.8). Catalysed by acyl-CoA oxidase: acrC_1; acyl-CoA dehydrogenase: bbsG_1, A3L23_01103, bbsG_3, mmgC_4, A3L23_04622, bcd_2; long-chain-acyl-CoA dehydrogenase: mmgC_3, acdA_8.
22. trans-Hex-2-enoyl-CoA <=> (S)-Hydroxyhexanoyl-CoA. (S)-Hydroxyhexanoyl-CoA <=> trans-Hex-2-enoyl-CoA + H2O (R04749, EC 4.2.1.17). Catalysed by enoyl-CoA hydratase: echA8_2, A3L23_04767; 3-hydroxyacyl-CoA dehydrogenase / enoyl-CoA hydratase / 3-hydroxybutyryl-CoA epimerase: fadB_3, fadJ.
23. (S)-Hydroxyhexanoyl-CoA <=> 3-Oxohexanoyl-CoA. (S)-Hydroxyhexanoyl-CoA + NAD+ <=> 3-Oxohexanoyl-CoA + NADH + H+ (R04748, EC 1.1.1.35). Catalysed by 3-hydroxyacyl-CoA dehydrogenase / enoyl-CoA hydratase / 3-hydroxybutyryl-CoA epimerase: fadB_3, fadJ.
24. 3-Oxohexanoyl-CoA <=> Butanoyl-CoA + Acetyl-CoA. Acetyl-CoA + Butanoyl-CoA <=> CoA + 3-Oxohexanoyl-CoA (R01177, EC 2.3.1.16, 2.3.1.9). Catalysed by acetyl-CoA C-acetyltransferase: fadA_1 (A3L23_00314), fadI (A3L23_01384), A3L23_02150, fadA_2 (A3L23_02333), A3L23_02960, A3L23_03568, pcaF (A3L23_03716); acetyl-CoA acyltransferase: paaJ_2.
25. Butanoyl-CoA <=> Crotonoyl-CoA. Butanoyl-CoA + FAD <=> FADH2 + Crotonoyl-CoA (R01175, EC 1.3.3.6, 1.3.8.7). Catalysed by acyl-CoA oxidase: acrC_1; acyl-CoA dehydrogenase: bbsG_1, A3L23_01103, bbsG_3, mmgC_4, A3L23_04622, bcd_2.
26. Crotonoyl-CoA <=> (S)-3-Hydroxybutanoyl-CoA. (S)-3-Hydroxybutanoyl-CoA <=> Crotonoyl-CoA + H2O (R03026, EC 4.2.1.17). Catalysed by enoyl-CoA hydratase: echA8_2, A3L23_04767; 3-hydroxyacyl-CoA dehydrogenase / enoyl-CoA hydratase / 3-hydroxybutyryl-CoA epimerase: fadB_3, fadJ; enoyl-CoA hydratase: fadB_2.
27. (S)-3-Hydroxybutanoyl-CoA <=> Acetoacetyl-CoA. (S)-3-Hydroxybutanoyl-CoA + NAD+ <=> Acetoacetyl-CoA + NADH + H+ (R01975, EC 1.1.1.35). Catalysed by 3-hydroxyacyl-CoA dehydrogenase / enoyl-CoA hydratase / 3-hydroxybutyryl-CoA epimerase: fadB_3, fadJ.
28. Acetoacetyl-CoA <=> Acetyl-CoA. 2 Acetyl-CoA <=> CoA + Acetoacetyl-CoA (R00238, EC 2.3.1.16, 2.3.1.9). Catalysed by acetyl-CoA C-acetyltransferase: fadA_1, fadI, A3L23_02150, fadA_2, A3L23_02960, A3L23_03568, pcaF; acetyl-CoA acyltransferase: paaJ_2.

## Meromycolic acid biosynthesis, initiation and elongation FAS II (KasA) (module M00885, complete in this genome)
1. Acetyl-CoA <=> Malonyl-CoA. ATP + Acetyl-CoA + HCO3- <=> ADP + Orthophosphate + Malonyl-CoA (R00742, EC 6.4.1.2). Catalysed by acetyl-CoA carboxylase biotin carboxyl carrier protein: A3L23_00018; acetyl-CoA/propionyl-CoA/long-chain acyl-CoA carboxylase, biotin carboxylase, biotin carboxyl carrier protein: accC_1 (A3L23_00076), accC_2 (A3L23_00378); acetyl-CoA/propionyl-CoA carboxylase carboxyl transferase subunit: accD6 (A3L23_03832).
2. Malonyl-CoA + Acyl-carrier protein <=> Malonyl-[acyl-carrier protein]. Malonyl-CoA + Acyl-carrier protein <=> CoA + Malonyl-[acyl-carrier protein] (R01626, EC 2.3.1.39, 2.3.1.-). Catalysed by [acyl-carrier-protein] S-malonyltransferase: fabD (A3L23_03835); fatty acid synthase, bacteria type: fabF_2.
3. Long-chain acyl-CoA + Malonyl-[acyl-carrier protein] => Long-chain 3-oxoacyl-[acyl-carrier protein]. Long-chain acyl-CoA + Malonyl-[acyl-carrier protein] <=> Long-chain 3-oxoacyl-[acyl-carrier protein] + CoA + CO2 (R13257, EC 2.3.1.301). Catalysed by mycobacterial beta-ketoacyl-[acyl-carrier protein] synthase III: fabH (A3L23_01861).
4. From the product of step 2: Long-chain acyl-[acyl-carrier protein] + Malonyl-[acyl-carrier protein] => Long-chain 3-oxoacyl-[acyl-carrier protein]. Long-chain acyl-[acyl-carrier protein] + Malonyl-[acyl-carrier protein] <=> Long-chain 3-oxoacyl-[acyl-carrier protein] + CO2 + Acyl-carrier protein (R13258, EC 2.3.1.293). Catalysed by meromycolic acid 3-oxoacyl-[acyl-carrier protein] synthase I: kasA (A3L23_03833).
5. Long-chain 3-oxoacyl-[acyl-carrier protein] => Long-chain (3R)-3-hydroxyacyl-[acyl-carrier protein]. Long-chain (3R)-3-hydroxyacyl-[acyl-carrier protein] + NADP+ <=> Long-chain 3-oxoacyl-[acyl-carrier protein] + NADPH + H+ (R13259, EC 1.1.1.-). Catalysed by meromycolic acid 3-oxoacyl-[acyl-carrier protein] reductase: fabG1 (A3L23_04316).
6. Long-chain (3R)-3-hydroxyacyl-[acyl-carrier protein] => Long-chain trans-2-enoyl-[acyl-carrier protein]. Long-chain (3R)-3-hydroxyacyl-[acyl-carrier protein] <=> Long-chain trans-2-enoyl-[acyl-carrier protein] + H2O (R13260, EC 4.2.1.-). Catalysed by meromycolic acid (3R)-3-hydroxyacyl-[acyl-carrier protein] dehydratase HadA: A3L23_02895; meromycolic acid (3R)-3-hydroxyacyl-[acyl-carrier protein] dehydratase HadB: A3L23_02896; meromycolic acid (3R)-3-hydroxyacyl-[acyl-carrier protein] dehydratase HadAB: A3L23_01345.
7. Long-chain trans-2-enoyl-[acyl-carrier protein] => Long-chain acyl-[acyl-carrier protein]. Long-chain acyl-[acyl-carrier protein] + NAD+ <=> Long-chain trans-2-enoyl-[acyl-carrier protein] + NADH + H+ (R13261, EC 1.3.1.118). Catalysed by meromycolic acid enoyl-[acyl-carrier protein] reductase: inhA_2 (A3L23_04315).
8. From the product of step 2: Very-long-chain acyl-[acyl-carrier protein] + Malonyl-[acyl-carrier protein] => Very-long-chain 3-oxoacyl-[acyl-carrier protein]. Very-long-chain acyl-[acyl-carrier protein] + Malonyl-[acyl-carrier protein] <=> Very-long-chain 3-oxoacyl-[acyl-carrier protein] + CO2 + Acyl-carrier protein (R13262, EC 2.3.1.293). Catalysed by meromycolic acid 3-oxoacyl-[acyl-carrier protein] synthase I: kasA.
9. Very-long-chain 3-oxoacyl-[acyl-carrier protein] => Very-long-chain (3R)-3-hydroxyacyl-[acyl-carrier protein]. Very-long-chain (3R)-3-hydroxyacyl-[acyl-carrier protein] + NADP+ <=> Very-long-chain 3-oxoacyl-[acyl-carrier protein] + NADPH + H+ (R13263, EC 1.1.1.-). Catalysed by meromycolic acid 3-oxoacyl-[acyl-carrier protein] reductase: fabG1.
10. Very-long-chain (3R)-3-hydroxyacyl-[acyl-carrier protein] => Very-long-chain trans-2-enoyl-[acyl-carrier protein]. Very-long-chain (3R)-3-hydroxyacyl-[acyl-carrier protein] <=> Very-long-chain trans-2-enoyl-[acyl-carrier protein] + H2O (R13264, EC 4.2.1.-). Catalysed by meromycolic acid (3R)-3-hydroxyacyl-[acyl-carrier protein] dehydratase HadA: A3L23_02895; meromycolic acid (3R)-3-hydroxyacyl-[acyl-carrier protein] dehydratase HadB: A3L23_02896; meromycolic acid (3R)-3-hydroxyacyl-[acyl-carrier protein] dehydratase HadAB: A3L23_01345.
11. Very-long-chain trans-2-enoyl-[acyl-carrier protein] => Very-long-chain acyl-[acyl-carrier protein]. Very-long-chain acyl-[acyl-carrier protein] + NAD+ <=> Very-long-chain trans-2-enoyl-[acyl-carrier protein] + NADH + H+ (R13265, EC 1.3.1.118). Catalysed by meromycolic acid enoyl-[acyl-carrier protein] reductase: inhA_2.
12. From the product of step 2: Ultra-long-chain mono-unsaturated acyl-[acyl-carrier protein] + Malonyl-[acyl-carrier protein] <=> Ultra-long-chain mono-unsaturated 3-oxo-fatty acyl-[acyl-carrier protein]. Ultra-long-chain mono-unsaturated acyl-[acyl-carrier protein] + Malonyl-[acyl-carrier protein] <=> Ultra-long-chain mono-unsaturated 3-oxo-fatty acyl-[acyl-carrier protein] + CO2 + Acyl-carrier protein (R13266, EC 2.3.1.293). Catalysed by meromycolic acid 3-oxoacyl-[acyl-carrier protein] synthase I: kasA.
13. Ultra-long-chain mono-unsaturated 3-oxo-fatty acyl-[acyl-carrier protein] <=> Ultra-long-chain mono-unsaturated (3R)-3-hydroxyacyl-[acyl-carrier protein]. Ultra-long-chain mono-unsaturated (3R)-3-hydroxyacyl-[acyl-carrier protein] + NADP+ <=> Ultra-long-chain mono-unsaturated 3-oxo-fatty acyl-[acyl-carrier protein] + NADPH + H+ (R13267, EC 1.1.1.-). Catalysed by meromycolic acid 3-oxoacyl-[acyl-carrier protein] reductase: fabG1.
14. Ultra-long-chain mono-unsaturated (3R)-3-hydroxyacyl-[acyl-carrier protein] <=> Ultra-long-chain mono-unsaturated trans-2-enoyl-[acyl-carrier protein]. Ultra-long-chain mono-unsaturated (3R)-3-hydroxyacyl-[acyl-carrier protein] <=> Ultra-long-chain mono-unsaturated trans-2-enoyl-[acyl-carrier protein] + H2O (R13268, EC 4.2.1.-). Catalysed by meromycolic acid (3R)-3-hydroxyacyl-[acyl-carrier protein] dehydratase HadA: A3L23_02895; meromycolic acid (3R)-3-hydroxyacyl-[acyl-carrier protein] dehydratase HadB: A3L23_02896; meromycolic acid (3R)-3-hydroxyacyl-[acyl-carrier protein] dehydratase HadAB: A3L23_01345.
15. Ultra-long-chain mono-unsaturated trans-2-enoyl-[acyl-carrier protein] <=> Ultra-long-chain mono-unsaturated acyl-[acyl-carrier protein]. Ultra-long-chain mono-unsaturated acyl-[acyl-carrier protein] + NAD+ <=> Ultra-long-chain mono-unsaturated trans-2-enoyl-[acyl-carrier protein] + NADH + H+ (R13269, EC 1.3.1.118). Catalysed by meromycolic acid enoyl-[acyl-carrier protein] reductase: inhA_2.

## Tetrahydrofolate biosynthesis, GTP => THF (module M00126, complete in this genome)
1. GTP <=> Formamidopyrimidine nucleoside triphosphate. GTP + H2O <=> Formamidopyrimidine nucleoside triphosphate (R00428, EC 3.5.4.16). Catalysed by GTP cyclohydrolase IA: folE (A3L23_02507).
2. Formamidopyrimidine nucleoside triphosphate <=> 2,5-Diaminopyrimidine nucleoside triphosphate. Formamidopyrimidine nucleoside triphosphate + H2O <=> 2,5-Diaminopyrimidine nucleoside triphosphate + Formate (R05046, EC 3.5.4.16). Catalysed by GTP cyclohydrolase IA: folE.
3. 2,5-Diaminopyrimidine nucleoside triphosphate <=> 2,5-Diamino-6-(5'-triphosphoryl-3',4'-trihydroxy-2'-oxopentyl)-amino-4-oxopyrimidine (R05048, EC 3.5.4.16). Catalysed by GTP cyclohydrolase IA: folE.
4. 2,5-Diamino-6-(5'-triphosphoryl-3',4'-trihydroxy-2'-oxopentyl)-amino-4-oxopyrimidine <=> 7,8-Dihydroneopterin 3'-triphosphate. 7,8-Dihydroneopterin 3'-triphosphate + H2O <=> 2,5-Diamino-6-(5'-triphosphoryl-3',4'-trihydroxy-2'-oxopentyl)-amino-4-oxopyrimidine (R04639, EC 3.5.4.16). Catalysed by GTP cyclohydrolase IA: folE.
5. 7,8-Dihydroneopterin 3'-triphosphate <=> Dihydroneopterin phosphate. Reaction R04638. No gene is listed for this step.
6. Dihydroneopterin phosphate <=> 7,8-Dihydroneopterin. Reaction R04621. No gene is listed for this step.
- Alternative to steps 5-6: 7,8-Dihydroneopterin 3'-triphosphate <=> 7,8-Dihydroneopterin. 7,8-Dihydroneopterin 3'-triphosphate + 3 H2O <=> 7,8-Dihydroneopterin + 3 Orthophosphate (R04620, EC 3.1.3.1). Catalysed by alkaline phosphatase D: phoD_1 (A3L23_02210), phoD_2 (A3L23_02940), pld (A3L23_03192).
7. 7,8-Dihydroneopterin <=> 6-(Hydroxymethyl)-7,8-dihydropterin. 7,8-Dihydroneopterin <=> Glycolaldehyde + 6-(Hydroxymethyl)-7,8-dihydropterin (R03504, EC 4.1.2.25). Catalysed by 7,8-dihydroneopterin aldolase/epimerase/oxygenase: folB (A3L23_02509).
8. 6-(Hydroxymethyl)-7,8-dihydropterin <=> 6-Hydroxymethyl-7,8-dihydropterin diphosphate. ATP + 6-(Hydroxymethyl)-7,8-dihydropterin <=> AMP + 6-Hydroxymethyl-7,8-dihydropterin diphosphate (R03503, EC 2.7.6.3). Catalysed by 2-amino-4-hydroxy-6-hydroxymethyldihydropteridine diphosphokinase: folK (A3L23_02510).
9. From the product of step 7: 6-(Hydroxymethyl)-7,8-dihydropterin <=> Dihydropteroate. 6-(Hydroxymethyl)-7,8-dihydropterin + 4-Aminobenzoate <=> Dihydropteroate + H2O (R03066, EC 2.5.1.15). Catalysed by dihydropteroate synthase: folP (A3L23_02139), folP1 (A3L23_02508).
10. From the product of step 8: 6-Hydroxymethyl-7,8-dihydropterin diphosphate <=> Dihydropteroate. 6-Hydroxymethyl-7,8-dihydropterin diphosphate + 4-Aminobenzoate <=> Diphosphate + Dihydropteroate (R03067, EC 2.5.1.15). Catalysed by dihydropteroate synthase: folP, folP1.
11. Dihydropteroate <=> Dihydrofolate. ATP + Dihydropteroate + L-Glutamate <=> ADP + Orthophosphate + Dihydrofolate (R02237, EC 6.3.2.12, 6.3.2.17). Catalysed by dihydrofolate synthase / folylpolyglutamate synthase: fgs (A3L23_03730).
12. Dihydrofolate <=> Tetrahydrofolate. Tetrahydrofolate + NAD+ <=> Dihydrofolate + NADH + H+ (R00936, EC 1.5.1.3). Catalysed by dihydrofolate reductase: folA (A3L23_00637). Alternatively: Tetrahydrofolate + NADP+ <=> Dihydrofolate + NADPH + H+ (R00939, EC 1.5.1.3). Catalysed by dihydrofolate reductase: folA.

## De novo purine biosynthesis, PRPP + glutamine => IMP (module M00048, complete in this genome)
1. 5-Phospho-alpha-D-ribose 1-diphosphate + L-Glutamine <=> 5-Phosphoribosylamine. 5-Phosphoribosylamine + Diphosphate + L-Glutamate <=> L-Glutamine + 5-Phospho-alpha-D-ribose 1-diphosphate + H2O (R01072, EC 2.4.2.14). Catalysed by amidophosphoribosyltransferase: purF (A3L23_00788).
2. 5-Phosphoribosylamine <=> 5'-Phosphoribosylglycinamide. ATP + 5-Phosphoribosylamine + Glycine <=> ADP + Orthophosphate + 5'-Phosphoribosylglycinamide (R04144, EC 6.3.4.13). Catalysed by phosphoribosylamine---glycine ligase: purD (A3L23_00839).
3. 5'-Phosphoribosylglycinamide <=> 5'-Phosphoribosyl-N-formylglycinamide. 10-Formyltetrahydrofolate + 5'-Phosphoribosylglycinamide <=> Tetrahydrofolate + 5'-Phosphoribosyl-N-formylglycinamide (R04325, EC 2.1.2.2). Catalysed by phosphoribosylglycinamide formyltransferase 1: purN_1 (A3L23_00603). Alternatively: Formate + ATP + 5'-Phosphoribosylglycinamide <=> ADP + Orthophosphate + 5'-Phosphoribosyl-N-formylglycinamide (R06974, EC 6.3.1.21). Catalysed by phosphoribosylglycinamide formyltransferase 2: purT (A3L23_02597).
4. 5'-Phosphoribosyl-N-formylglycinamide <=> 2-(Formamido)-N1-(5'-phosphoribosyl)acetamidine. ATP + 5'-Phosphoribosyl-N-formylglycinamide + L-Glutamine + H2O <=> ADP + Orthophosphate + 2-(Formamido)-N1-(5'-phosphoribosyl)acetamidine + L-Glutamate (R04463, EC 6.3.5.3). Catalysed by phosphoribosylformylglycinamidine synthase subunit PurS: purS (A3L23_00800); phosphoribosylformylglycinamidine synthase subunit PurQ / glutaminase: purQ (A3L23_00799); phosphoribosylformylglycinamidine synthase subunit PurL: purL (A3L23_00792).
5. 2-(Formamido)-N1-(5'-phosphoribosyl)acetamidine <=> Aminoimidazole ribotide. ATP + 2-(Formamido)-N1-(5'-phosphoribosyl)acetamidine <=> ADP + Orthophosphate + Aminoimidazole ribotide (R04208, EC 6.3.3.1). Catalysed by phosphoribosylformylglycinamidine cyclo-ligase: purM (A3L23_00783).
6. Aminoimidazole ribotide <=> 5-Carboxyamino-1-(5-phospho-D-ribosyl)imidazole. ATP + Aminoimidazole ribotide + HCO3- <=> ADP + Orthophosphate + 5-Carboxyamino-1-(5-phospho-D-ribosyl)imidazole (R07404, EC 6.3.4.18). Catalysed by 5-(carboxyamino)imidazole ribonucleotide synthase: purK (A3L23_00057).
7. 5-Carboxyamino-1-(5-phospho-D-ribosyl)imidazole <=> 1-(5-Phospho-D-ribosyl)-5-amino-4-imidazolecarboxylate (R07405, EC 5.4.99.18). Catalysed by 5-(carboxyamino)imidazole ribonucleotide mutase: purE (A3L23_00056).
8. 1-(5-Phospho-D-ribosyl)-5-amino-4-imidazolecarboxylate <=> 1-(5'-Phosphoribosyl)-5-amino-4-(N-succinocarboxamide)-imidazole. ATP + 1-(5-Phospho-D-ribosyl)-5-amino-4-imidazolecarboxylate + L-Aspartate <=> ADP + Orthophosphate + 1-(5'-Phosphoribosyl)-5-amino-4-(N-succinocarboxamide)-imidazole (R04591, EC 6.3.2.6). Catalysed by phosphoribosylaminoimidazole-succinocarboxamide synthase: purC (A3L23_00810).
9. 1-(5'-Phosphoribosyl)-5-amino-4-(N-succinocarboxamide)-imidazole <=> 1-(5'-Phosphoribosyl)-5-amino-4-imidazolecarboxamide. 1-(5'-Phosphoribosyl)-5-amino-4-(N-succinocarboxamide)-imidazole <=> Fumarate + 1-(5'-Phosphoribosyl)-5-amino-4-imidazolecarboxamide (R04559, EC 4.3.2.2). Catalysed by adenylosuccinate lyase: purB (A3L23_00832).
10. 1-(5'-Phosphoribosyl)-5-amino-4-imidazolecarboxamide <=> 1-(5'-Phosphoribosyl)-5-formamido-4-imidazolecarboxamide. 10-Formyltetrahydrofolate + 1-(5'-Phosphoribosyl)-5-amino-4-imidazolecarboxamide <=> Tetrahydrofolate + 1-(5'-Phosphoribosyl)-5-formamido-4-imidazolecarboxamide (R04560, EC 2.1.2.3). Catalysed by phosphoribosylaminoimidazolecarboxamide formyltransferase / IMP cyclohydrolase: purH (A3L23_00602).
11. 1-(5'-Phosphoribosyl)-5-formamido-4-imidazolecarboxamide <=> IMP. IMP + H2O <=> 1-(5'-Phosphoribosyl)-5-formamido-4-imidazolecarboxamide (R01127, EC 3.5.4.10). Catalysed by phosphoribosylaminoimidazolecarboxamide formyltransferase / IMP cyclohydrolase: purH.
